One subsystem of AGORA2 Acinetobacter baumannii AB 909 02 7, a genome-scale metabolic model of Acinetobacter baumannii AB 909 02 7, version 2.01: 30 reactions and 11 genes.

reaction | equation | compartment | EC | gene rule | PMID
3-deoxy-D-manno-octulosonic-acid 8-phosphate synthease, reversible | D-Arabinose 5-phosphate + H2O + Phosphoenolpyruvate <-> 3-Deoxy-D-manno-octulosonate 8-phosphate + phosphate | cytosol | 2.5.1.55 | B766_RS0113260 | -
3-deoxy-manno-octulosonate-8-phosphatase | H2O + 3-Deoxy-D-manno-octulosonate 8-phosphate -> 3-Deoxy-D-manno-2-octulosonate + phosphate | cytosol | 3.1.3.45 | B766_RS0105120 | -
3-deoxy-manno-octulosonate cytidylyltransferase | CTP + 3-Deoxy-D-manno-2-octulosonate -> CMP-3-deoxy-D-manno-octulosonate + Diphosphate | cytosol | 2.7.7.38 | B766_RS0117990 | -
3-deoxy-D-manno-octulosonic acid transferase | CMP-3-deoxy-D-manno-octulosonate + KDO-lipid IV(A) <-> CMP + H+ + KDO(2)-lipid IV(A) | cytosol | 2.4.99.13 | - | -
Endotoxin Synthesis (lauroyl transferase) | Dodecanoyl-ACP (n-C12:0ACP) + KDO(2)-lipid IV(A) -> acyl carrier protein + KDO(2)-lipid IV(A) with laurate | cytosol | 2.3.1.- | B766_RS0105220 or B766_RS0103145 or B766_RS0110140 | -
Endotoxin Synthesis (myristoyl transferase) | KDO(2)-lipid IV(A) with laurate + Myristoyl-ACP (n-C14:0ACP) -> acyl carrier protein + KDO(2)-lipid (A) | cytosol | 2.3.1.- | - | -
heptosyltransferase I (LPS core synthesis) | ADP-L-glycero-D-manno-heptose + KDO(2)-lipid (A) -> ADP + H+ + heptosyl-kdo2-lipidA | cytosol | 2.4.1.- | - | -
heptosyltransferase II (LPS core synthesis) | ADP-L-glycero-D-manno-heptose + heptosyl-kdo2-lipidA -> ADP + H+ + heptosyl-heptosyl-kdo2-lipidA | cytosol | 2.4.1.- | - | -
LPS heptose kinase I (LPS core synthesis) | ATP + heptosyl-heptosyl-kdo2-lipidA -> ADP + H+ + phospho-heptosyl-heptosyl-kdo2-lipidA | cytosol | 2.7.1.166 | - | -
heptosyltransferase III (LPS core synthesis) | ADP-L-glycero-D-manno-heptose + phospho-heptosyl-heptosyl-kdo2-lipidA -> ADP + H+ + heptosyl-phospho-heptosyl-heptosyl-kdo2-lipidA | cytosol | 2.4.1.- | - | -
LPS heptose kinase II (LPS core synthesis) | ATP + heptosyl-phospho-heptosyl-heptosyl-kdo2-lipidA -> ADP + H+ + phospho-heptosyl-phospho-heptosyl-heptosyl-kdo2-lipidA | cytosol | 2.7.1.167 | - | -
3-deoxy-D-manno-octulosonic acid transferase III (LPS core biosynthesis) | CMP-3-deoxy-D-manno-octulosonate + phospho-heptosyl-phospho-heptosyl-heptosyl-kdo2-lipidA -> CMP + H+ + kdo-phospho-heptosyl-phospho-heptosyl-heptosyl-kdo2-lipidA | cytosol | 2.4.99.12 | - | -
rhamnosyltransferase I (LPS core biosynthesis) | dTDP-L-rhamnose + kdo-phospho-heptosyl-phospho-heptosyl-heptosyl-kdo2-lipidA -> dTDP + H+ + inner core oligosaccharide lipid A (E coli) | cytosol | 2.4.1.- | - | -
glucosyltransferase I (LPS core synthesis) | inner core oligosaccharide lipid A (E coli) + UDPglucose -> glucosyl-inner core oligosaccharide lipid A + H+ + UDP | cytosol | 2.4.1.- | - | -
galactosyltransferase I (LPS core synthesis) | glucosyl-inner core oligosaccharide lipid A + UDPglucose -> galactosyl-glucosyl-inner core oligosaccharide lipid A + H+ + UDP | cytosol | 2.4.1.- | - | -
glucosyltransferase II (LPS core synthesis) | galactosyl-glucosyl-inner core oligosaccharide lipid A + UDPglucose -> glucosyl-galactosyl-glucosyl-inner core oligosaccharide lipid A + H+ + UDP | cytosol | 2.4.1.- | - | -
glucosyltransferase III (LPS core synthesis) | glucosyl-galactosyl-glucosyl-inner core oligosaccharide lipid A + UDPglucose -> glucosyl-glucosyl-galactosyl-glucosyl-inner core oligosaccharide lipid A + H+ + UDP | cytosol | 2.4.1.- | - | -
heptosyltransferase IV (LPS core synthesis) | ADP-L-glycero-D-manno-heptose + glucosyl-glucosyl-galactosyl-glucosyl-inner core oligosaccharide lipid A -> ADP + core oligosaccharide lipid A + H+ | cytosol | 2.4.1.56 | - | -
3-deoxy-D-manno-octulosonic acid transferase | CMP-3-deoxy-D-manno-octulosonate + 2,3,23-Tetrakis(beta-hydroxymyristoyl)-D-glucosaminyl-1,6-beta-D-glucosamine 1,4-bisphosphate -> CMP + H+ + KDO-lipid IV(A) | cytosol | 2.4.99.12 | - | -
sedoheptulose 7-phosphate isomerase (reversible) | Sedoheptulose 7-phosphate <-> D-Glycero-D-manno-heptose 7-phosphate | cytosol | 5.3.1.- | - | -
D-glycero-D-manno-heptose 7-phosphate kinase | ATP + D-Glycero-D-manno-heptose 7-phosphate -> ADP + D-Glycero-D-manno-heptose 1,7-bisphosphate + H+ | cytosol | 2.7.1.167, 2.7.7.70 | - | -
D-glycero-D-manno-heptose 1,7-bisphosphate phosphatase | D-Glycero-D-manno-heptose 1,7-bisphosphate + H2O -> D-Glycero-D-manno-heptose 1-phosphate + phosphate | cytosol | 3.1.3.82, 3.1.3.83 | - | -
D-glycero-D-manno-hepose 1-phosphate adenyltransferase | ATP + D-Glycero-D-manno-heptose 1-phosphate + H+ -> ADP-D-glycero-D-manno-heptose + Diphosphate | cytosol | 2.7.1.167, 2.7.7.70 | - | -
ADP-D-glycero-D-manno-heptose epimerase | ADP-D-glycero-D-manno-heptose -> ADP-L-glycero-D-manno-heptose | cytosol | 5.1.3.20 | - | -
dTDP-4-dehydrorhamnose reductase, reversible | dTDP-4-dehydro-6-deoxy-L-mannose(2-) + H+ + NADPH <-> dTDP-L-rhamnose + NADP+ | cytosol | 1.1.1.133 | - | -
UDP-3-O-acetylglucosamine deacetylase | H2O + UDP-3-O-(3-hydroxytetradecanoyl)-N-acetylglucosamine -> Acetate + UDP-3-O-(3-hydroxytetradecanoyl)-D-glucosamine | cytosol | 3.5.1.108 | B766_RS0100815 | -
UDP-3-O-(3-hydroxymyristoyl)glucosamine acyltransferase | (R)-3-Hydroxytetradecanoyl-[acyl-carrier protein] + UDP-3-O-(3-hydroxytetradecanoyl)-D-glucosamine -> acyl carrier protein + H+ + UDP-2,3-bis(3-hydroxytetradecanoyl)glucosamine | cytosol | 2.3.1.191 | B766_RS0112870 | -
Lipid A disaccaride synthase | 2,3-Bis(3-hydroxytetradecanoyl)-beta-D-glucosaminyl 1-phosphate + UDP-2,3-bis(3-hydroxytetradecanoyl)glucosamine -> H+ + Lipid A Disaccharide + UDP | cytosol | 2.4.1.182 | B766_RS0118460 | -
Tetraacyldisaccharide 4kinase | ATP + Lipid A Disaccharide -> ADP + H+ + 2,3,23-Tetrakis(beta-hydroxymyristoyl)-D-glucosaminyl-1,6-beta-D-glucosamine 1,4-bisphosphate | cytosol | 2.7.1.130 | B766_RS0117985 | -
UDP-sugar hydrolase | H2O + UDP-2,3-bis(3-hydroxytetradecanoyl)glucosamine -> 2 H+ + 2,3-Bis(3-hydroxytetradecanoyl)-beta-D-glucosaminyl 1-phosphate + UMP | cytosol | 3.6.1.45 | B766_RS0112250 | -

Subsystem: Lipopolysaccharide biosynthesis